Glycerophospholipid metabolism in Citrobacter freundii UCI 31 (part 2 of 2)
Subsystem of AGORA 1.03 Citrobacter freundii UCI 31, a genome-scale metabolic model of Citrobacter freundii UCI 31. It holds 236 reactions and 43 genes.

115. isoheptadecanoyl-phosphatidylserine decarboxylase (PSDI17)
   H+ + Phosphatidylserine (15-methyl-hexadecanoyl, iso-C17) → CO2 + Phosphatidylethanolamine (15-methyl-hexadecanoyl, iso-C17)  (cytosol)
   Genes: g.212102.CDS.26

116. glycerol-3-phosphate dehydrogenase (ubiquinone-8) (G3PD5)
   Glycerol 3-phosphate + Ubiquinone-8 → Dihydroxyacetone phosphate + Ubiquinol-8  (cytosol)
   Genes: g.212102.CDS.4793 or (g.212102.CDS.2944 and g.212102.CDS.2836)

117. glycerol-3-phosphate dehydrogenase (menaquinone-8) (G3PD6)
   Glycerol 3-phosphate + Menaquinone 8 → Dihydroxyacetone phosphate + Menaquinol 8  (cytosol)
   Genes: g.212102.CDS.4793 or (g.212102.CDS.2836 and g.212102.CDS.2944)

118. glycerol-3-phosphate dehydrogenase (demethylmenaquinone-8) (G3PD7), EC 1.1.99.5
   2-Demethylmenaquinone 8 + Glycerol 3-phosphate → 2-Demethylmenaquinol 8 + Dihydroxyacetone phosphate  (cytosol)
   Genes: g.212102.CDS.4793 or (g.212102.CDS.2944 and g.212102.CDS.2836)

119. glycerol 3 phosphate dehydrogenase FAD irreversible (G3PD8i)
   FAD + Glycerol 3-phosphate → Dihydroxyacetone phosphate + FADH2  (cytosol)
   Genes: g.212102.CDS.2836 or g.212102.CDS.4793 or g.212102.CDS.2944

120. Phosphatidylglycerol synthase (n-C12:0) (PGSA120), EC 2.7.8.5
   CDP-1,2-didodecanoylglycerol + Glycerol 3-phosphate → CMP + H+ + Phosphatidylglycerophosphate (didodecanoyl, n-C12:0)  (cytosol)
   Genes: g.212102.CDS.2688

121. phosphatidylglycerol phosphate phosphatase (n-C14:0) (PGPP120), EC 3.1.3.27
   H2O + Phosphatidylglycerophosphate (didodecanoyl, n-C12:0) → Phosphatidylglycerol (didodecanoyl, n-C12:0) + phosphate  (cytosol)
   Genes: g.212102.CDS.46 or g.212102.CDS.2843

122. Phospholipase A1 (phosphatidylglycerol, n-C12:0) (PLIPA1G120)
   H2O + Phosphatidylglycerol (didodecanoyl, n-C12:0) → 2-Acyl-sn-glycero-3-phosphoglycerol (n-C12:0) + laurate + H+  (cytosol)
   Genes: g.212102.CDS.4910

123. Lysophospholipase L2 (2-acylglycerophosphoglycerol, n-C12:0) (LPLIPAL2G120)
   2-Acyl-sn-glycero-3-phosphoglycerol (n-C12:0) + H2O → laurate + Glycerophosphoglycerol + H+  (cytosol)
   Genes: g.212102.CDS.4692

124. Glycerophosphodiester phosphodiesterase (Glycerophosphoglycerol) (GPDDA4), EC 3.1.4.46
   Glycerophosphoglycerol + H2O → Glycerol 3-phosphate + Glycerol + H+  (cytosol)
   Genes: g.212102.CDS.4427 or g.212102.CDS.2363

125. Phosphatidylglycerol synthase (n-C14:0) (PGSA140)
   CDP-1,2-ditetradecanoylglycerol + Glycerol 3-phosphate → CMP + H+ + Phosphatidylglycerophosphate (ditetradecanoyl, n-C14:0)  (cytosol)
   Genes: g.212102.CDS.2688

126. phosphatidylglycerol phosphate phosphatase (n-C14:0) (PGPP140)
   H2O + Phosphatidylglycerophosphate (ditetradecanoyl, n-C14:0) → Phosphatidylglycerol (ditetradecanoyl, n-C14:0) + phosphate  (cytosol)
   Genes: g.212102.CDS.46 or g.212102.CDS.2843

127. Phospholipase A1 (phosphatidylglycerol, n-C14:0) (PLIPA1G140)
   H2O + Phosphatidylglycerol (ditetradecanoyl, n-C14:0) → 2-Acyl-sn-glycero-3-phosphoglycerol (n-C14:0) + H+ + tetradecanoate (n-C14:0)  (cytosol)
   Genes: g.212102.CDS.4910

128. Lysophospholipase L2 (2-acylglycerophosphoglycerol, n-C14:0) (LPLIPAL2G140)
   2-Acyl-sn-glycero-3-phosphoglycerol (n-C14:0) + H2O → Glycerophosphoglycerol + H+ + tetradecanoate (n-C14:0)  (cytosol)
   Genes: g.212102.CDS.4692

129. Phospholipase A2 (phosphatidylglycerol, n-C14:0) (PLIPA2G140)
   H2O + Phosphatidylglycerol (ditetradecanoyl, n-C14:0) → 1-Acyl-sn-glycero-3-phosphoglycerol (n-C14:0) + H+ + tetradecanoate (n-C14:0)  (cytosol)
   Genes: g.212102.CDS.4910

130. Lysophospholipase L1 (2-acylglycerophosphoglycerol, n-C14:0) (LPLIPAL1G140)
   1-Acyl-sn-glycero-3-phosphoglycerol (n-C14:0) + H2O → Glycerophosphoglycerol + H+ + tetradecanoate (n-C14:0)  (cytosol)
   Genes: g.212102.CDS.4692

131. Phosphatidylglycerol synthase (n-C14:1) (PGSA141)
   CDP-1,2-ditetradec-7-enoylglycerol + Glycerol 3-phosphate → CMP + H+ + Phosphatidylglycerophosphate (ditetradec-7-enoyl, n-C14:1)  (cytosol)
   Genes: g.212102.CDS.2688

132. phosphatidylglycerol phosphate phosphatase (n-C14:1) (PGPP141)
   H2O + Phosphatidylglycerophosphate (ditetradec-7-enoyl, n-C14:1) → Phosphatidylglycerol (ditetradec-7-enoyl, n-C14:1) + phosphate  (cytosol)
   Genes: g.212102.CDS.46 or g.212102.CDS.2843

133. Phospholipase A1 (phosphatidylglycerol, n-C14:1) (PLIPA1G141)
   H2O + Phosphatidylglycerol (ditetradec-7-enoyl, n-C14:1) → 2-Acyl-sn-glycero-3-phosphoglycerol (n-C14:1) + H+ + tetradecenoate (n-C14:1)  (cytosol)
   Genes: g.212102.CDS.4910

134. Lysophospholipase L2 (2-acylglycerophosphoglycerol, n-C14:1) (LPLIPAL2G141)
   2-Acyl-sn-glycero-3-phosphoglycerol (n-C14:1) + H2O → Glycerophosphoglycerol + H+ + tetradecenoate (n-C14:1)  (cytosol)
   Genes: g.212102.CDS.4692

135. Phospholipase A2 (phosphatidylglycerol, n-C14:1) (PLIPA2G141)
   H2O + Phosphatidylglycerol (ditetradec-7-enoyl, n-C14:1) → 1-Acyl-sn-glycero-3-phosphoglycerol (n-C14:1) + H+ + tetradecenoate (n-C14:1)  (cytosol)
   Genes: g.212102.CDS.4910

136. Lysophospholipase L1 (2-acylglycerophosphoglycerol, n-C14:1) (LPLIPAL1G141)
   1-Acyl-sn-glycero-3-phosphoglycerol (n-C14:1) + H2O → Glycerophosphoglycerol + H+ + tetradecenoate (n-C14:1)  (cytosol)
   Genes: g.212102.CDS.4692

137. Phosphatidylglycerol synthase (n-C16:0) (PGSA160), EC 2.7.8.5
   CDP-1,2-dihexadecanoylglycerol + Glycerol 3-phosphate → CMP + H+ + Phosphatidylglycerophosphate (dihexadecanoyl, n-C16:0)  (cytosol)
   Genes: g.212102.CDS.2688

138. phosphatidylglycerol phosphate phosphatase (n-C16:0) (PGPP160), EC 3.1.3.27
   H2O + Phosphatidylglycerophosphate (dihexadecanoyl, n-C16:0) → Phosphatidylglycerol (dihexadecanoyl, n-C16:0) + phosphate  (cytosol)
   Genes: g.212102.CDS.46 or g.212102.CDS.2843

139. Phospholipase A1 (phosphatidylglycerol, n-C16:0) (PLIPA1G160)
   H2O + Phosphatidylglycerol (dihexadecanoyl, n-C16:0) → 2-Acyl-sn-glycero-3-phosphoglycerol (n-C16:0) + H+ + Hexadecanoate (n-C16:0)  (cytosol)
   Genes: g.212102.CDS.4910

140. Lysophospholipase L2 (2-acylglycerophosphoglycerol, n-C16:0) (LPLIPAL2G160)
   2-Acyl-sn-glycero-3-phosphoglycerol (n-C16:0) + H2O → Glycerophosphoglycerol + H+ + Hexadecanoate (n-C16:0)  (cytosol)
   Genes: g.212102.CDS.4692

141. Phospholipase A2 (phosphatidylglycerol, n-C16:0) (PLIPA2G160)
   H2O + Phosphatidylglycerol (dihexadecanoyl, n-C16:0) → 1-Acyl-sn-glycero-3-phosphoglycerol (n-C16:0) + H+ + Hexadecanoate (n-C16:0)  (cytosol)
   Genes: g.212102.CDS.4910

142. Lysophospholipase L1 (2-acylglycerophosphoglycerol, n-C16:0) (LPLIPAL1G160)
   1-Acyl-sn-glycero-3-phosphoglycerol (n-C16:0) + H2O → Glycerophosphoglycerol + H+ + Hexadecanoate (n-C16:0)  (cytosol)
   Genes: g.212102.CDS.4692

143. Phosphatidylglycerol synthase (n-C16:1) (PGSA161), EC 2.7.8.5
   CDP-1,2-dihexadec-9-enoylglycerol + Glycerol 3-phosphate → CMP + H+ + Phosphatidylglycerophosphate (dihexadec-9-enoyl, n-C16:1)  (cytosol)
   Genes: g.212102.CDS.2688

144. phosphatidylglycerol phosphate phosphatase (n-C16:1) (PGPP161), EC 3.1.3.27
   H2O + Phosphatidylglycerophosphate (dihexadec-9-enoyl, n-C16:1) → Phosphatidylglycerol (dihexadec-9-enoyl, n-C16:1) + phosphate  (cytosol)
   Genes: g.212102.CDS.46 or g.212102.CDS.2843

145. Phospholipase A1 (phosphatidylglycerol, n-C16:1) (PLIPA1G161)
   H2O + Phosphatidylglycerol (dihexadec-9-enoyl, n-C16:1) → 2-Acyl-sn-glycero-3-phosphoglycerol (n-C16:1) + H+ + Hexadecenoate (n-C16:1)  (cytosol)
   Genes: g.212102.CDS.4910

146. Lysophospholipase L2 (2-acylglycerophosphoglycerol, n-C16:1) (LPLIPAL2G161)
   2-Acyl-sn-glycero-3-phosphoglycerol (n-C16:1) + H2O → Glycerophosphoglycerol + H+ + Hexadecenoate (n-C16:1)  (cytosol)
   Genes: g.212102.CDS.4692

147. Phospholipase A2 (phosphatidylglycerol, n-C16:1) (PLIPA2G161)
   H2O + Phosphatidylglycerol (dihexadec-9-enoyl, n-C16:1) → 1-Acyl-sn-glycero-3-phosphoglycerol (n-C16:1) + H+ + Hexadecenoate (n-C16:1)  (cytosol)
   Genes: g.212102.CDS.4910

148. Lysophospholipase L1 (2-acylglycerophosphoglycerol, n-C16:1) (LPLIPAL1G161)
   1-Acyl-sn-glycero-3-phosphoglycerol (n-C16:1) + H2O → Glycerophosphoglycerol + H+ + Hexadecenoate (n-C16:1)  (cytosol)
   Genes: g.212102.CDS.4692

149. Phosphatidylglycerol synthase (n-C18:0) (PGSA180), EC 2.7.8.5
   CDP-1,2-dioctadecanoylglycerol + Glycerol 3-phosphate → CMP + H+ + Phosphatidylglycerophosphate (dioctadecanoyl, n-C18:0)  (cytosol)
   Genes: g.212102.CDS.2688

150. phosphatidylglycerol phosphate phosphatase (n-C18:0) (PGPP180), EC 3.1.3.27
   H2O + Phosphatidylglycerophosphate (dioctadecanoyl, n-C18:0) → Phosphatidylglycerol (dioctadecanoyl, n-C18:0) + phosphate  (cytosol)
   Genes: g.212102.CDS.46 or g.212102.CDS.2843

151. Phospholipase A1 (phosphatidylglycerol, n-C18:0) (PLIPA1G180)
   H2O + Phosphatidylglycerol (dioctadecanoyl, n-C18:0) → 2-Acyl-sn-glycero-3-phosphoglycerol (n-C18:0) + H+ + octadecanoate (n-C18:0)  (cytosol)
   Genes: g.212102.CDS.4910

152. Lysophospholipase L2 (2-acylglycerophosphoglycerol, n-C18:0) (LPLIPAL2G180)
   2-Acyl-sn-glycero-3-phosphoglycerol (n-C18:0) + H2O → Glycerophosphoglycerol + H+ + octadecanoate (n-C18:0)  (cytosol)
   Genes: g.212102.CDS.4692

153. Phospholipase A1 (phosphatidylethanolamine, n-C18:0), reversed (PLIPA1E180rev)
   2-Acyl-sn-glycero-3-phosphoethanolamine (n-C18:0) + H+ + octadecanoate (n-C18:0) → H2O + phosphatidylethanolamine (dioctadecanoyl, n-C18:0)  (cytosol)
   Genes: g.212102.CDS.4910

154. Phospholipase A2 (phosphatidylethanolamine, n-C18:0) (PLIPA2E180)
   H2O + phosphatidylethanolamine (dioctadecanoyl, n-C18:0) → 1-Acyl-sn-glycero-3-phosphoethanolamine (n-C18:0) + H+ + octadecanoate (n-C18:0)  (cytosol)
   Genes: g.212102.CDS.4910

155. Lysophospholipase L1 (2-acylglycerophosphoethanolamine, n-C18:0) (LPLIPAL1E180)
   1-Acyl-sn-glycero-3-phosphoethanolamine (n-C18:0) + H2O → sn-Glycero-3-phosphoethanolamine + H+ + octadecanoate (n-C18:0)  (cytosol)
   Genes: g.212102.CDS.4692

156. Glycerophosphodiester phosphodiesterase (Glycerophosphoethanolamine) (GPDDA2), EC 3.1.4.2, 3.1.4.46
   sn-Glycero-3-phosphoethanolamine + H2O → Ethanolamine + Glycerol 3-phosphate + H+  (cytosol)
   Genes: g.212102.CDS.4427 or g.212102.CDS.2363

157. Phosphatidylglycerol synthase (n-C18:1) (PGSA181), EC 2.7.8.5
   CDP-1,2-dioctadec-11-enoylglycerol + Glycerol 3-phosphate → CMP + H+ + Phosphatidylglycerophosphate (dioctadec-11-enoyl, n-C18:1)  (cytosol)
   Genes: g.212102.CDS.2688

158. phosphatidylglycerol phosphate phosphatase (n-C18:1) (PGPP181), EC 3.1.3.27
   H2O + Phosphatidylglycerophosphate (dioctadec-11-enoyl, n-C18:1) → Phosphatidylglycerol (dioctadec-11-enoyl, n-C18:1) + phosphate  (cytosol)
   Genes: g.212102.CDS.46 or g.212102.CDS.2843

159. Phospholipase A1 (phosphatidylglycerol, n-C18:1) (PLIPA1G181)
   H2O + Phosphatidylglycerol (dioctadec-11-enoyl, n-C18:1) → 2-Acyl-sn-glycero-3-phosphoglycerol (n-C18:1) + H+ + octadecenoate (n-C18:1)  (cytosol)
   Genes: g.212102.CDS.4910

160. Lysophospholipase L2 (2-acylglycerophosphoglycerol, n-C18:1) (LPLIPAL2G181)
   2-Acyl-sn-glycero-3-phosphoglycerol (n-C18:1) + H2O → Glycerophosphoglycerol + H+ + octadecenoate (n-C18:1)  (cytosol)
   Genes: g.212102.CDS.4692

161. Phospholipase A2 (phosphatidylglycerol, n-C18:1) (PLIPA2G181)
   H2O + Phosphatidylglycerol (dioctadec-11-enoyl, n-C18:1) → 1-Acyl-sn-glycero-3-phosphoglycerol (n-C18:1) + H+ + octadecenoate (n-C18:1)  (cytosol)
   Genes: g.212102.CDS.4910

162. Lysophospholipase L1 (2-acylglycerophosphoglycerol, n-C18:1) (LPLIPAL1G181)
   1-Acyl-sn-glycero-3-phosphoglycerol (n-C18:1) + H2O → Glycerophosphoglycerol + H+ + octadecenoate (n-C18:1)  (cytosol)
   Genes: g.212102.CDS.4692

163. Phospholipase A2 (phosphatidylglycerol, n-C18:0) (PLIPA2G180)
   H2O + Phosphatidylglycerol (dioctadecanoyl, n-C18:0) → 1-Acyl-sn-glycero-3-phosphoglycerol (n-C18:0) + H+ + octadecanoate (n-C18:0)  (cytosol)
   Genes: g.212102.CDS.4910

164. Lysophospholipase L1 (2-acylglycerophosphoglycerol, n-C18:0) (LPLIPAL1G180)
   1-Acyl-sn-glycero-3-phosphoglycerol (n-C18:0) + H2O → Glycerophosphoglycerol + H+ + octadecanoate (n-C18:0)  (cytosol)
   Genes: g.212102.CDS.4692

165. Phospholipase A2 (phosphatidylglycerol, n-C12:0) (PLIPA2G120)
   H2O + Phosphatidylglycerol (didodecanoyl, n-C12:0) → 1-Acyl-sn-glycero-3-phosphoglycerol (n-C12:0) + laurate + H+  (cytosol)
   Genes: g.212102.CDS.4910

166. Lysophospholipase L1 (2-acylglycerophosphoglycerol, n-C12:0) (LPLIPAL1G120)
   1-Acyl-sn-glycero-3-phosphoglycerol (n-C12:0) + H2O → laurate + Glycerophosphoglycerol + H+  (cytosol)
   Genes: g.212102.CDS.4692

167. anteisopentadecanoyl-CDPdiacylglycerol-serine O-phosphatidyltransferase (PSSAAI15)
   CDP-1,2-dianteisopentadecanoylglycerol (12-methyl-tetradecanoyl, anteiso-C15) + L-serine → CMP + H+ + Phosphatidylserine (12-methyl-tetradecanoyl, anteiso-C15)  (cytosol)
   Genes: g.212102.CDS.3850

168. anteisopentadecanoyl-phosphatidylserine decarboxylase (PSDAI15)
   H+ + Phosphatidylserine (12-methyl-tetradecanoyl, anteiso-C15) → CO2 + Phosphatidylethanolamine (12-methyl-tetradecanoyl, anteiso-C15)  (cytosol)
   Genes: g.212102.CDS.26

169. Phospholipase A2 (phosphatidate, n-C18:1) (PLIPA2A181)
   H2O + 1,2-dioctadec-11-enoyl-sn-glycerol 3-phosphate → 1-octadec-11-enoyl-sn-glycerol 3-phosphate + H+ + octadecenoate (n-C18:1)  (cytosol)
   Genes: g.212102.CDS.4910

170. Lysophospholipase L1 (2-acylglycerophosphotidate, n-C18:1) (LPLIPAL1A181)
   1-octadec-11-enoyl-sn-glycerol 3-phosphate + H2O → Glycerol 3-phosphate + H+ + octadecenoate (n-C18:1)  (cytosol)
   Genes: g.212102.CDS.4692

171. Phosphatidylserine syntase (n-C18:1) (PSSA181), EC 2.7.8.8
   CDP-1,2-dioctadec-11-enoylglycerol + L-serine → CMP + H+ + phosphatidylserine (dioctadec-11-enoyl, n-C18:1)  (cytosol)
   Genes: g.212102.CDS.3850

172. Phosphatidylserine decarboxylase (n-C18:1) (PSD181), EC 4.1.1.65
   H+ + phosphatidylserine (dioctadec-11-enoyl, n-C18:1) → CO2 + phosphatidylethanolamine (dioctadec-11-enoyl, n-C18:1)  (cytosol)
   Genes: g.212102.CDS.26

173. Phospholipase A1 (phosphatidylethanolamine, n-C18:1) (PLIPA1E181)
   H2O + phosphatidylethanolamine (dioctadec-11-enoyl, n-C18:1) → 2-Acyl-sn-glycero-3-phosphoethanolamine (n-C18:1) + H+ + octadecenoate (n-C18:1)  (cytosol)
   Genes: g.212102.CDS.4910

174. Lysophospholipase L2 (2-acylglycerophosphoethanolamine, n-C18:1) (LPLIPAL2E181)
   2-Acyl-sn-glycero-3-phosphoethanolamine (n-C18:1) + H2O → sn-Glycero-3-phosphoethanolamine + H+ + octadecenoate (n-C18:1)  (cytosol)
   Genes: g.212102.CDS.4692

175. Phospholipase A2 (phosphatidylethanolamine, n-C18:1) (PLIPA2E181)
   H2O + phosphatidylethanolamine (dioctadec-11-enoyl, n-C18:1) → 1-Acyl-sn-glycero-3-phosphoethanolamine (n-C18:1) + H+ + octadecenoate (n-C18:1)  (cytosol)
   Genes: g.212102.CDS.4910

176. Lysophospholipase L1 (2-acylglycerophosphoethanolamine, n-C18:1) (LPLIPAL1E181)
   1-Acyl-sn-glycero-3-phosphoethanolamine (n-C18:1) + H2O → sn-Glycero-3-phosphoethanolamine + H+ + octadecenoate (n-C18:1)  (cytosol)
   Genes: g.212102.CDS.4692

177. Phospholipase A2 (phosphatidate, n-C18:0) (PLIPA2A180)
   H2O + 1,2-dioctadecanoyl-sn-glycerol 3-phosphate → 1-octadecanoyl-sn-glycerol 3-phosphate + H+ + octadecanoate (n-C18:0)  (cytosol)
   Genes: g.212102.CDS.4910

178. 1-octadecanoyl-sn-glycerol 3-phosphate O-acyltransferase (n-C18:0) (AGPAT180), EC 2.3.1.51
   1-octadecanoyl-sn-glycerol 3-phosphate + Octadecanoyl-ACP (n-C18:0ACP) → acyl carrier protein + 1,2-dioctadecanoyl-sn-glycerol 3-phosphate  (cytosol)
   Genes: g.212102.CDS.3951

179. Lysophospholipase L1 (2-acylglycerophosphotidate, n-C18:0) (LPLIPAL1A180)
   1-octadecanoyl-sn-glycerol 3-phosphate + H2O → Glycerol 3-phosphate + H+ + octadecanoate (n-C18:0)  (cytosol)
   Genes: g.212102.CDS.4692

180. Phosphatidylserine syntase (n-C18:0) (PSSA180), EC 2.7.8.8
   CDP-1,2-dioctadecanoylglycerol + L-serine → CMP + H+ + phosphatidylserine (dioctadecanoyl, n-C18:0)  (cytosol)
   Genes: g.212102.CDS.3850

181. Phosphatidylserine decarboxylase (n-C18:0) (PSD180), EC 4.1.1.65
   H+ + phosphatidylserine (dioctadecanoyl, n-C18:0) → CO2 + phosphatidylethanolamine (dioctadecanoyl, n-C18:0)  (cytosol)
   Genes: g.212102.CDS.26

182. Phospholipase A2 (phosphatidate, n-C16:1) (PLIPA2A161)
   H2O + 1,2-dihexadec-9-enoyl-sn-glycerol 3-phosphate → 1-hexadec-9-enoyl-sn-glycerol 3-phosphate + H+ + Hexadecenoate (n-C16:1)  (cytosol)
   Genes: g.212102.CDS.4910

183. Lysophospholipase L1 (2-acylglycerophosphotidate, n-C16:1) (LPLIPAL1A161)
   1-hexadec-9-enoyl-sn-glycerol 3-phosphate + H2O → Glycerol 3-phosphate + H+ + Hexadecenoate (n-C16:1)  (cytosol)
   Genes: g.212102.CDS.4692

184. Phosphatidylserine syntase (n-C16:1) (PSSA161), EC 2.7.8.8
   CDP-1,2-dihexadec-9-enoylglycerol + L-serine → CMP + H+ + phosphatidylserine (dihexadec-9-enoyl, n-C16:1)  (cytosol)
   Genes: g.212102.CDS.3850

185. Phosphatidylserine decarboxylase (n-C16:1) (PSD161), EC 4.1.1.65
   H+ + phosphatidylserine (dihexadec-9-enoyl, n-C16:1) → CO2 + phosphatidylethanolamine (dihexadec-9enoyl, n-C16:1)  (cytosol)
   Genes: g.212102.CDS.26

186. Phospholipase A1 (phosphatidylethanolamine, n-C16:1) (PLIPA1E161)
   H2O + phosphatidylethanolamine (dihexadec-9enoyl, n-C16:1) → 2-Acyl-sn-glycero-3-phosphoethanolamine (n-C16:1) + H+ + Hexadecenoate (n-C16:1)  (cytosol)
   Genes: g.212102.CDS.4910

187. Lysophospholipase L2 (2-acylglycerophosphoethanolamine, n-C16:1) (LPLIPAL2E161)
   2-Acyl-sn-glycero-3-phosphoethanolamine (n-C16:1) + H2O → sn-Glycero-3-phosphoethanolamine + H+ + Hexadecenoate (n-C16:1)  (cytosol)
   Genes: g.212102.CDS.4692

188. Phospholipase A2 (phosphatidylethanolamine, n-C16:1) (PLIPA2E161)
   H2O + phosphatidylethanolamine (dihexadec-9enoyl, n-C16:1) → 1-Acyl-sn-glycero-3-phosphoethanolamine (n-C16:1) + H+ + Hexadecenoate (n-C16:1)  (cytosol)
   Genes: g.212102.CDS.4910

189. Lysophospholipase L1 (2-acylglycerophosphoethanolamine, n-C16:1) (LPLIPAL1E161)
   1-Acyl-sn-glycero-3-phosphoethanolamine (n-C16:1) + H2O → sn-Glycero-3-phosphoethanolamine + H+ + Hexadecenoate (n-C16:1)  (cytosol)
   Genes: g.212102.CDS.4692

190. Phospholipase A2 (phosphatidate, n-C16:0) (PLIPA2A160)
   H2O + 1,2-dihexadecanoyl-sn-glycerol 3-phosphate → 1-hexadecanoyl-sn-glycerol 3-phosphate + H+ + Hexadecanoate (n-C16:0)  (cytosol)
   Genes: g.212102.CDS.4910

191. 1-hexadecanoyl-sn-glycerol 3-phosphate O-acyltransferase (n-C16:0) (AGPAT160), EC 2.3.1.51
   1-hexadecanoyl-sn-glycerol 3-phosphate + Palmitoyl-ACP (n-C16:0ACP) → acyl carrier protein + 1,2-dihexadecanoyl-sn-glycerol 3-phosphate  (cytosol)
   Genes: g.212102.CDS.3951

192. Lysophospholipase L1 (2-acylglycerophosphotidate, n-C16:0) (LPLIPAL1A160)
   1-hexadecanoyl-sn-glycerol 3-phosphate + H2O → Glycerol 3-phosphate + H+ + Hexadecanoate (n-C16:0)  (cytosol)
   Genes: g.212102.CDS.4692

193. Phosphatidylserine syntase (n-C16:0) (PSSA160), EC 2.7.8.8
   CDP-1,2-dihexadecanoylglycerol + L-serine → CMP + H+ + phosphatidylserine (dihexadecanoyl, n-C16:0)  (cytosol)
   Genes: g.212102.CDS.3850

194. Phosphatidylserine decarboxylase (n-C16:0) (PSD160), EC 4.1.1.65
   H+ + phosphatidylserine (dihexadecanoyl, n-C16:0) → CO2 + phosphatidylethanolamine (dihexadecanoyl, n-C16:0)  (cytosol)
   Genes: g.212102.CDS.26

195. Phospholipase A1 (phosphatidylethanolamine, n-C16:0) (PLIPA1E160), EC 3.1.1.32
   H2O + phosphatidylethanolamine (dihexadecanoyl, n-C16:0) → 2-Acyl-sn-glycero-3-phosphoethanolamine (n-C16:0) + H+ + Hexadecanoate (n-C16:0)  (cytosol)
   Genes: g.212102.CDS.4910

196. Lysophospholipase L2 (2-acylglycerophosphoethanolamine, n-C16:0) (LPLIPAL2E160), EC 3.1.1.5
   2-Acyl-sn-glycero-3-phosphoethanolamine (n-C16:0) + H2O → sn-Glycero-3-phosphoethanolamine + H+ + Hexadecanoate (n-C16:0)  (cytosol)
   Genes: g.212102.CDS.4692

197. Phospholipase A2 (phosphatidylethanolamine, n-C16:0) (PLIPA2E160)
   H2O + phosphatidylethanolamine (dihexadecanoyl, n-C16:0) → 1-Acyl-sn-glycero-3-phosphoethanolamine (n-C16:0) + H+ + Hexadecanoate (n-C16:0)  (cytosol)
   Genes: g.212102.CDS.4910

198. Lysophospholipase L1 (2-acylglycerophosphoethanolamine, n-C16:0) (LPLIPAL1E160)
   1-Acyl-sn-glycero-3-phosphoethanolamine (n-C16:0) + H2O → sn-Glycero-3-phosphoethanolamine + H+ + Hexadecanoate (n-C16:0)  (cytosol)
   Genes: g.212102.CDS.4692

199. Phospholipase A2 (phosphatidate, n-C14:1) (PLIPA2A141)
   H2O + 1,2-ditetradec-7-enoyl-sn-glycerol 3-phosphate → 1-tetradec-7-enoyl-sn-glycerol 3-phosphate + H+ + tetradecenoate (n-C14:1)  (cytosol)
   Genes: g.212102.CDS.4910

200. Lysophospholipase L1 (2-acylglycerophosphotidate, n-C14:1) (LPLIPAL1A141)
   1-tetradec-7-enoyl-sn-glycerol 3-phosphate + H2O → Glycerol 3-phosphate + H+ + tetradecenoate (n-C14:1)  (cytosol)
   Genes: g.212102.CDS.4692

201. Phosphatidylserine syntase (n-C14:1) (PSSA141)
   CDP-1,2-ditetradec-7-enoylglycerol + L-serine → CMP + H+ + phosphatidylserine (ditetradec-7-enoyl, n-C14:1)  (cytosol)
   Genes: g.212102.CDS.3850

202. Phosphatidylserine decarboxylase (n-C14:1) (PSD141)
   H+ + phosphatidylserine (ditetradec-7-enoyl, n-C14:1) → CO2 + phosphatidylethanolamine (ditetradec-7-enoyl, n-C14:1)  (cytosol)
   Genes: g.212102.CDS.26

203. Phospholipase A1 (phosphatidylethanolamine, n-C14:1) (PLIPA1E141)
   H2O + phosphatidylethanolamine (ditetradec-7-enoyl, n-C14:1) → 2-Acyl-sn-glycero-3-phosphoethanolamine (n-C14:1) + H+ + tetradecenoate (n-C14:1)  (cytosol)
   Genes: g.212102.CDS.4910

204. Lysophospholipase L2 (2-acylglycerophosphoethanolamine, n-C14:1) (LPLIPAL2E141)
   2-Acyl-sn-glycero-3-phosphoethanolamine (n-C14:1) + H2O → sn-Glycero-3-phosphoethanolamine + H+ + tetradecenoate (n-C14:1)  (cytosol)
   Genes: g.212102.CDS.4692

205. Phospholipase A2 (phosphatidylethanolamine, n-C14:1) (PLIPA2E141)
   H2O + phosphatidylethanolamine (ditetradec-7-enoyl, n-C14:1) → 1-Acyl-sn-glycero-3-phosphoethanolamine (n-C14:1) + H+ + tetradecenoate (n-C14:1)  (cytosol)
   Genes: g.212102.CDS.4910

206. Lysophospholipase L1 (2-acylglycerophosphoethanolamine, n-C14:1) (LPLIPAL1E141)
   1-Acyl-sn-glycero-3-phosphoethanolamine (n-C14:1) + H2O → sn-Glycero-3-phosphoethanolamine + H+ + tetradecenoate (n-C14:1)  (cytosol)
   Genes: g.212102.CDS.4692

207. Phospholipase A2 (phosphatidate, n-C12:0) (PLIPA2A120)
   H2O + 1,2-didodecanoyl-sn-glycerol 3-phosphate → 1-acyl-sn-glycerol 3-phosphate(2-) + laurate + H+  (cytosol)
   Genes: g.212102.CDS.4910

208. Lysophospholipase L1 (2-acylglycerophosphotidate, n-C12:0) (LPLIPAL1A120)
   1-acyl-sn-glycerol 3-phosphate(2-) + H2O → laurate + Glycerol 3-phosphate + H+  (cytosol)
   Genes: g.212102.CDS.4692

209. Phosphatidylserine syntase (n-C12:0) (PSSA120), EC 2.7.8.8
   CDP-1,2-didodecanoylglycerol + L-serine → CMP + H+ + phosphatidylserine (didodecanoyl, n-C12:0)  (cytosol)
   Genes: g.212102.CDS.3850

210. Phosphatidylserine decarboxylase (n-C12:0) (PSD120), EC 4.1.1.65
   H+ + phosphatidylserine (didodecanoyl, n-C12:0) → CO2 + phosphatidylethanolamine (didodecanoyl, n-C12:0)  (cytosol)
   Genes: g.212102.CDS.26

211. Phospholipase A1 (phosphatidylethanolamine, n-C12:0) (PLIPA1E120)
   H2O + phosphatidylethanolamine (didodecanoyl, n-C12:0) → 2-Acyl-sn-glycero-3-phosphoethanolamine (n-C12:0) + laurate + H+  (cytosol)
   Genes: g.212102.CDS.4910

212. Lysophospholipase L2 (2-acylglycerophosphoethanolamine, n-C12:0) (LPLIPAL2E120)
   2-Acyl-sn-glycero-3-phosphoethanolamine (n-C12:0) + H2O → laurate + sn-Glycero-3-phosphoethanolamine + H+  (cytosol)
   Genes: g.212102.CDS.4692

213. Phospholipase A2 (phosphatidylethanolamine, n-C12:0) (PLIPA2E120)
   H2O + phosphatidylethanolamine (didodecanoyl, n-C12:0) → 1-Acyl-sn-glycero-3-phosphoethanolamine (n-C12:0) + laurate + H+  (cytosol)
   Genes: g.212102.CDS.4910

214. Lysophospholipase L1 (2-acylglycerophosphoethanolamine, n-C12:0) (LPLIPAL1E120)
   1-Acyl-sn-glycero-3-phosphoethanolamine (n-C12:0) + H2O → laurate + sn-Glycero-3-phosphoethanolamine + H+  (cytosol)
   Genes: g.212102.CDS.4692

215. Phosphatidylserine syntase (n-C14:0) (PSSA140)
   CDP-1,2-ditetradecanoylglycerol + L-serine → CMP + H+ + phosphatidylserine (ditetradecanoyl, n-C14:0)  (cytosol)
   Genes: g.212102.CDS.3850

216. Phosphatidylserine decarboxylase (n-C14:0) (PSD140)
   H+ + phosphatidylserine (ditetradecanoyl, n-C14:0) → CO2 + phosphatidylethanolamine (ditetradecanoyl, n-C14:0)  (cytosol)
   Genes: g.212102.CDS.26

217. Phospholipase A1 (phosphatidylethanolamine, n-C14:0) (PLIPA1E140)
   H2O + phosphatidylethanolamine (ditetradecanoyl, n-C14:0) → 2-Acyl-sn-glycero-3-phosphoethanolamine (n-C14:0) + H+ + tetradecanoate (n-C14:0)  (cytosol)
   Genes: g.212102.CDS.4910

218. Lysophospholipase L2 (2-acylglycerophosphoethanolamine, n-C14:0) (LPLIPAL2E140)
   2-Acyl-sn-glycero-3-phosphoethanolamine (n-C14:0) + H2O → sn-Glycero-3-phosphoethanolamine + H+ + tetradecanoate (n-C14:0)  (cytosol)
   Genes: g.212102.CDS.4692

219. Phospholipase A2 (phosphatidylethanolamine, n-C14:0) (PLIPA2E140)
   H2O + phosphatidylethanolamine (ditetradecanoyl, n-C14:0) → 1-Acyl-sn-glycero-3-phosphoethanolamine (n-C14:0) + H+ + tetradecanoate (n-C14:0)  (cytosol)
   Genes: g.212102.CDS.4910

220. Lysophospholipase L1 (2-acylglycerophosphoethanolamine, n-C14:0) (LPLIPAL1E140)
   1-Acyl-sn-glycero-3-phosphoethanolamine (n-C14:0) + H2O → sn-Glycero-3-phosphoethanolamine + H+ + tetradecanoate (n-C14:0)  (cytosol)
   Genes: g.212102.CDS.4692

221. diacylglycerol kinase (n-C12:0) (DAGK120)
   1,2-Diacyl-sn-glycerol (didodecanoyl, n-C12:0) + ATP → ADP + H+ + 1,2-didodecanoyl-sn-glycerol 3-phosphate  (cytosol)
   Genes: g.212102.CDS.406

222. diacylglycerol kinase (n-C14:0) (DAGK140)
   1,2-Diacyl-sn-glycerol (ditetradecanoyl, n-C14:0) + ATP → ADP + H+ + 1,2-ditetradecanoyl-sn-glycerol 3-phosphate  (cytosol)
   Genes: g.212102.CDS.406

223. diacylglycerol kinase (n-C14:1) (DAGK141)
   1,2-Diacyl-sn-glycerol (ditetradec-7-enoyl, n-C14:1) + ATP → ADP + H+ + 1,2-ditetradec-7-enoyl-sn-glycerol 3-phosphate  (cytosol)
   Genes: g.212102.CDS.406

224. diacylglycerol kinase (n-C16:0) (DAGK160), EC 2.7.1.107
   1,2-Diacyl-sn-glycerol (dihexadecanoyl, n-C16:0) + ATP → ADP + H+ + 1,2-dihexadecanoyl-sn-glycerol 3-phosphate  (cytosol)
   Genes: g.212102.CDS.406

225. diacylglycerol kinase (n-C16:1) (DAGK161)
   1,2-Diacyl-sn-glycerol (dihexadec-9-enoyl, n-C16:1) + ATP → ADP + H+ + 1,2-dihexadec-9-enoyl-sn-glycerol 3-phosphate  (cytosol)
   Genes: g.212102.CDS.406

226. diacylglycerol kinase (n-C18:0) (DAGK180)
   1,2-Diacyl-sn-glycerol (dioctadecanoyl, n-C18:0) + ATP → ADP + H+ + 1,2-dioctadecanoyl-sn-glycerol 3-phosphate  (cytosol)
   Genes: g.212102.CDS.406

227. diacylglycerol kinase (n-C18:1) (DAGK181)
   1,2-Diacyl-sn-glycerol (dioctadec-11-enoyl, n-C18:1) + ATP → ADP + H+ + 1,2-dioctadec-11-enoyl-sn-glycerol 3-phosphate  (cytosol)
   Genes: g.212102.CDS.406

228. Glycerophosphodiester Phosphodiesterase (Glycerophosphocholine) (GPDDA1), EC 3.1.4.2, 3.1.4.46
   sn-Glycero-3-phosphocholine + H2O → Choline + Glycerol 3-phosphate + H+  (cytosol)
   Genes: g.212102.CDS.4427 or g.212102.CDS.2363

229. anteisoheptadecanoyl-Diacylglycerol kinase (IAHDGK)
   1,2-Dianteisoheptadecanoyl-sn-glycerol + ATP → ADP + H+ + 1,2-dianteisoheptadecanoyl-sn-glycerol 3-phosphate (14-methyl-hexadecanoyl, anteiso-C17)  (cytosol)
   Genes: g.212102.CDS.406

230. anteisopentadecanoyl-Diacylglycerol kinase (IAPDGK)
   1,2-Dianteisopentadecanoyl-sn-glycerol + ATP → ADP + H+ + 1,2-dianteisopentadecanoyl-sn-glycerol 3-phosphate (12-methyl-tetradecanoyl, anteiso-C15)  (cytosol)
   Genes: g.212102.CDS.406

231. isoheptadecanoyl-Diacylglycerol kinase (IHDGK)
   1,2-Diisoheptadecanoyl-sn-glycerol + ATP → ADP + H+ + 1,2-diisoheptadecanoyl-sn-glycerol 3-phosphate (15-methyl-hexadecanoyl, iso-C17)  (cytosol)
   Genes: g.212102.CDS.406

232. isohexadecanoyl-Diacylglycerol kinase (IHXDGK)
   1,2-Diisohexadecanoyl-sn-glycerol + ATP → ADP + H+ + 1,2-diisohexadecanoyl-sn-glycerol 3-phosphate (14-methyl-pentadecanoyl, iso-C16)  (cytosol)
   Genes: g.212102.CDS.406

233. isopentadecanoyl-Diacylglycerol kinase (IPDGK)
   1,2-Diisopentadecanoyl-sn-glycerol + ATP → ADP + H+ + 1,2-diisopentadecanoyl-sn-glycerol 3-phosphate (13-methyl-tetradecanoyl, iso-C15)  (cytosol)
   Genes: g.212102.CDS.406

234. isotetradecanoyl-Diacylglycerol kinase (ITDGK)
   1,2-Diisotetradecanoyl-sn-glycerol + ATP → ADP + H+ + 1,2-diisotetradecanoyl-sn-glycerol 3-phosphate (12-methyl-tridecanoyl, iso-C14)  (cytosol)
   Genes: g.212102.CDS.406

235. Lysophospholipase L2 (2-acylglycerophosphoethanolamine, n-C18:0) (LPLIPAL2E180), EC 3.1.1.5
   2-Acyl-sn-glycero-3-phosphoethanolamine (n-C18:0) + H2O → sn-Glycero-3-phosphoethanolamine + H+ + octadecanoate (n-C18:0)  (cytosol)
   Genes: g.212102.CDS.4692

236. Phosphoethanolamine Cytidyltransferase (PETHCT), EC 2.7.7.14
   CTP + O-phosphonatoethanaminium(1-) + H+ → CDP-ethanolamine(1-) + Diphosphate  (cytosol)
   Genes: g.212102.CDS.1485